Propanoate metabolism in Lactobacillus taiwanensis
Subsystem of Lactobacillus taiwanensis strain 107v (Tjmoutinho/Lactobacillus), a genome-scale metabolic model of Lactobacillus taiwanensis. It holds 6 reactions and 9 genes.
The model file names no subsystems; reactions are grouped by the subsystem or pathway that their identifiers have in BiGG, VMH, KEGG or MetaCyc, so a group may be only a fragment of its pathway.

reaction | equation | compartment | EC | gene rule | PMID
rxn00678_c: (S)-2-Methyl-3-oxopropanoyl-CoA:pyruvate carboxyltransferase | Pyruvate + D-methylmalonyl-CoA <=> Oxaloacetate + Propionyl-CoA | cytosol | 2.1.3.1 | 508451_._20_._peg_._612 | -
rxn00258_c: Malonyl-CoA:pyruvate carboxytransferase | Pyruvate + Malonyl-CoA <=> Acetyl-CoA + Oxaloacetate | cytosol | 2.1.3.1 | 508451_._20_._peg_._612 | -
rxn00670_c: propanoyl-CoA:phosphate propanoyltransferase | Phosphate + Propionyl-CoA <=> CoA + Propionyl phosphate | cytosol | 2.3.1.-, 2.3.1.222, 2.3.1.8 | 508451_._20_._peg_._1472 | -
rxn00985_c: ATP:propanoate phosphotransferase | ATP + Propionate <=> ADP + Propionyl phosphate | cytosol | 2.7.2.1, 2.7.2.15 | 508451_._20_._peg_._1500 or 508451_._20_._peg_._424 | -
rxn00532_c: 3-oxopropanoate:NADP+ oxidoreductase (CoA-malonylating) | NADP + CoA + 3-Oxopropanoate <=> NADPH + H+ + Malonyl-CoA | cytosol | 1.2.1.-, 1.2.1.18, 1.2.1.75 | 508451_._20_._peg_._744 | -
rxn00741_c: 2-Hydroxybutyrate:NAD+ oxidoreductase | NAD + 2-Hydroxybutyrate <=> NADH + H+ + 2-Oxobutyrate | cytosol | 1.1.1.27 | 508451_._20_._peg_._1049 or 508451_._20_._peg_._1117 or 508451_._20_._peg_._2129 or 508451_._20_._peg_._258 | -